uridine-5'-phosphatebiosynthesis in an organism or community that the file does not name
Subsystem of PlantCoreMetabolism v1.3.0 (lisa-schoenherr/BHAC_C3_C4_model), a genome-scale metabolic model of an organism or community that the file does not name. It holds 4 reactions.

1. OROPRIBTRANS-RXN:Orotate phosphoribosyltransferase (OROPRIBTRANS_RXN_p), EC 2.4.2.10
   Orotate + 0.35 H+ + PRPP => OROTIDINE-5-PHOSPHATE + PPi  (plastid)

2. OROTPDECARB-RXN:Orotidine-5'-phosphate decarboxylase (OROTPDECARB_RXN_p), EC 4.1.1.23
   H+ + OROTIDINE-5-PHOSPHATE => CARBON-DIOXIDE + UMP  (plastid)

3. ASPCARBTRANS-RXN:Aspartate carbamoyltransferase (ASPCARBTRANS_RXN_p), EC 2.1.3.2
   L-ASPARTATE + CARBAMOYL-P => H+ + Pi + CARBAMYUL-L-ASPARTATE  (plastid)

4. DIHYDROOROT-RXN:Dihydroorotase (DIHYDROOROT_RXN_p), EC 3.5.2.3
   H+ + CARBAMYUL-L-ASPARTATE => DI-H-OROTATE + H2O  (plastid)